One subsystem of AGORA 1.03 Eubacterium limosum KIST612, a genome-scale metabolic model of Eubacterium limosum KIST612: 56 reactions and 30 genes.

reaction | equation | compartment | EC | gene rule | PMID
Adenylate Kinase | AMP + ATP ⇌ 2 ADP | cytosol | 2.7.4.3 | 903814.3.peg.3722 | -
Adentylate Kinase (GTP) | AMP + GTP ⇌ ADP + GDP | cytosol | 2.7.4.10, 2.7.4.4 | 903814.3.peg.3722 | -
Adenylate Cyclase | ATP → 3,5-cyclic AMP(1-) + Diphosphate | cytosol | 4.6.1.1 | g.3647.peg.3921 or g.3647.peg.3921 | -
3, 5-Cyclic-Nucleotide Phosphodiesterase | 3,5-cyclic AMP(1-) + H2O → AMP + H+ | cytosol | 3.1.4.17, 3.1.4.53 | g.3647.peg.3759 | -
ADPribose Diphosphatase | ADPribose + H2O → AMP + 2 H+ + alpha-D-Ribose 5-phosphate | cytosol | 3.6.1.13 | g.3647.peg.1868 | -
Adenylosuccinate Synthase | L-aspartate(1-) + GTP + IMP → N6-(1,2-Dicarboxyethyl)-AMP + GDP + 2 H+ + phosphate | cytosol | 6.3.4.4 | 903814.3.peg.3602 | -
3, 5-Bisphosphate Nucleotidase | H2O + adenosine 3,5-bismonophosphate(4-) → AMP + phosphate | cytosol | 3.1.3.7, 3.1.3.97 | unknown gene | -
Cytidylate Kinase (CMP) | ATP + CMP ⇌ ADP + CDP | cytosol | 2.7.4.14, 2.7.4.25 | g.3647.peg.1214 or g.3647.peg.1708 or g.3647.peg.2768 | -
adenylate kinase (CTP) | AMP + CTP ⇌ ADP + CDP | cytosol | - | 903814.3.peg.3722 | -
Cytidylate Kinase (dCMP) | ATP + dCMP ⇌ ADP + dCDP | cytosol | 2.7.4.13, 2.7.4.14, 2.7.4.25 | g.3647.peg.2768 or g.3647.peg.1214 or g.3647.peg.1708 | -
adenylate kinase (dCTP) | AMP + dCTP ⇌ ADP + dCDP | cytosol | - | 903814.3.peg.3722 | -
Nucleoside-Diphosphate Kinase (ATP:dCDP) | ATP + dCDP ⇌ ADP + dCTP | cytosol | 2.7.4.6 | - | -
dCTP deaminase | dCTP + H2O + H+ → dUTP + Ammonium | cytosol | 3.5.4.13 | g.3647.peg.1865 | -
adenylate kinase (dUTP) | AMP + dUTP ⇌ ADP + dUDP | cytosol | - | 903814.3.peg.3722 | -
Nucleoside-Diphosphate Kinase (ATP:dUDP) | ATP + dUDP ⇌ ADP + dUTP | cytosol | 2.7.4.6 | - | -
ATP:dUMP Phosphotransferase | ATP + dUMP ⇌ ADP + dUDP | cytosol | - | g.3647.peg.2232 | -
Deoxyuridine Phosphorylase | Deoxyuridine + phosphate ⇌ 2-Deoxy-D-ribose 1-phosphate + uracil | cytosol | 2.4.2.1, 2.4.2.2, 2.4.2.3 | g.3647.peg.661 | -
hypoxanthine dehydrogenase | H2O + Hypoxanthine + NAD+ → H+ + NADH + Xanthine | cytosol | 1.17.1.4 | g.3647.peg.1224 | -
IMP Dehydrogenase | H2O + IMP + NAD+ → H+ + NADH + Xanthosine 5-phosphate | cytosol | 1.1.1.205 | 903814.3.peg.1063 | -
GMP Synthase | ATP + L-glutamine + H2O + Xanthosine 5-phosphate → AMP + L-glutamate(1-) + GMP + 2 H+ + Diphosphate | cytosol | 6.3.5.2 | 903814.3.peg.1036 or 903814.3.peg.3933 | -
Guanylate Kinase (GMP:ATP) | ATP + GMP ⇌ ADP + GDP | cytosol | 2.7.4.8 | g.3647.peg.2232 or g.3647.peg.2232 | -
guanylate kinase (GMPdATP) | dATP + GMP ⇌ dADP + GDP | cytosol | 2.7.4.8 | g.3647.peg.2232 | -
adenylate kinase (dATP) | AMP + dATP ⇌ ADP + dADP | cytosol | - | 903814.3.peg.3722 | -
Nucleoside-Diphosphate Kinase (ATP:dADP) | ATP + dADP ⇌ ADP + dATP | cytosol | 2.7.4.6 | - | -
ATP:AMP Phosphotransferase Ec:2.7.4.11 | ATP + dAMP(2-) ⇌ ADP + dADP | cytosol | - | g.3647.peg.3889 | -
5-Nucleotidase (GMP) | GMP + H2O → Guanosine + phosphate | cytosol | 3.1.3.5 | g.3647.peg.1914 or g.3647.peg.4007 or g.3647.peg.3317 or g.3647.peg.349 or g.3647.peg.2821 | -
Guanosine Aminohydrolase | Guanosine + H2O + H+ ⇌ Ammonium + xanthosine | cytosol | 3.5.4.15 | g.3647.peg.2557 | -
5-Nucleotidase (XMP) | H2O + Xanthosine 5-phosphate → phosphate + xanthosine | cytosol | 3.1.3.5 | g.3647.peg.2821 or g.3647.peg.349 or g.3647.peg.4007 or g.3647.peg.3317 or g.3647.peg.1914 | -
Nucleoside-Diphosphate Kinase (ATP:GDP) | ATP + GDP ⇌ ADP + GTP | cytosol | 2.7.4.6 | - | -
Nucleoside-Diphosphate Kinase (ATP:UDP) | ATP + UDP ⇌ ADP + UTP | cytosol | 2.7.4.6 | - | -
CTP Synthase (NH3) | ATP + Ammonium + UTP → ADP + CTP + 2 H+ + phosphate | cytosol | 6.3.4.2 | g.3647.peg.3962 or g.3647.peg.1698 | -
dCTP deaminase | CTP + H2O + H+ → Ammonium + UTP | cytosol | 3.5.4.13 | g.3647.peg.1865 | -
ribonucleoside-triphosphate reductase (UTP) | Reduced thioredoxin + UTP → dUTP + H2O + Oxidized thioredoxin | cytosol | 1.17.4.2 | g.3647.peg.2723 | -
Uridine triphosphate:AMP phosphotransferase | AMP + UTP ⇌ ADP + UDP | cytosol | - | 903814.3.peg.3722 | -
ribonucleoside-triphosphate reductase (CTP) | CTP + Reduced thioredoxin → dCTP + H2O + Oxidized thioredoxin | cytosol | 1.17.4.2 | g.3647.peg.2723 | -
5-Nucleotidase (dAMP) | dAMP(2-) + H2O → 2-deoxyadenosine + phosphate | cytosol | 3.1.3.5, 3.1.3.89 | g.3647.peg.4007 or g.3647.peg.1914 or g.3647.peg.3317 or g.3647.peg.349 or g.3647.peg.2821 | -
5-Nucleotidase (AMP) | AMP + H2O → Adenosine + phosphate | cytosol | 3.1.3.5 | g.3647.peg.349 or g.3647.peg.2821 or g.3647.peg.3317 or g.3647.peg.4007 or g.3647.peg.1914 | -
Adenosine Kinase | Adenosine + ATP → ADP + AMP + H+ | cytosol | 2.7.1.20, 2.7.1.74 | g.3647.peg.4153 | -
3, 5-Cyclic-Nucleotide Phosphodiesterase | 3,5-cyclic GMP(1-) + H2O → GMP + H+ | cytosol | 3.1.4.17, 3.1.4.35 | g.3647.peg.3759 | -
ribonucleoside-triphosphate reductase (ATP) | ATP + Reduced thioredoxin → dATP + H2O + Oxidized thioredoxin | cytosol | 1.17.4.2 | g.3647.peg.2723 | -
ribonucleoside-triphosphate reductase (GTP) | GTP + Reduced thioredoxin → dGTP + H2O + Oxidized thioredoxin | cytosol | 1.17.4.2 | g.3647.peg.2723 | -
adenylate kinase (dGTP) | AMP + dGTP ⇌ ADP + dGDP | cytosol | - | 903814.3.peg.3722 | -
Deoxyguanylate Kinase (dGMP:ATP) | ATP + dGMP ⇌ ADP + dGDP | cytosol | 2.7.4.12, 2.7.4.13, 2.7.4.8 | g.3647.peg.2232 or g.3647.peg.2232 | -
Nucleoside-Diphosphate Kinase (ATP:dGDP) | ATP + dGDP ⇌ ADP + dGTP | cytosol | 2.7.4.6 | - | -
Nucleoside triphosphate tripolyhydrolase | dGTP + H2O → Deoxyguanosine + triphosphate(5-) | cytosol | 3.1.5.1 | g.3647.peg.701 | -
ATP:Deoxyguanosine 5-Phosphotransferase | ATP + Deoxyguanosine → ADP + dGMP + H+ | cytosol | - | - | -
5-Nucleotidase (dGMP) | dGMP + H2O → Deoxyguanosine + phosphate | cytosol | 3.1.3.5, 3.1.3.89 | g.3647.peg.1914 or g.3647.peg.4007 or g.3647.peg.3317 or g.3647.peg.2821 or g.3647.peg.349 | -
adenylate kinase (Inorganic triphosphate) | AMP + triphosphate(5-) ⇌ ADP + Diphosphate | cytosol | 2.7.4.3 | g.3647.peg.3889 | -
Thymidine Kinase (ATP:Thymidine) | ATP + Thymidine → ADP + dTMP + H+ | cytosol | 2.7.1.145, 2.7.1.21 | - | -
DTMP Kinase | ATP + dTMP → ADP + dTDP | cytosol | 2.7.4.12, 2.7.4.13, 2.7.4.9 | g.3647.peg.3099 or g.3647.peg.3279 | -
adenylate kinase (dTTP) | AMP + dTTP ⇌ ADP + dTDP | cytosol | - | 903814.3.peg.3722 | -
Nucleoside-Diphosphate Kinase (ATP:dTDP) | ATP + dTDP ⇌ ADP + dTTP | cytosol | 2.7.4.6 | - | -
Nucleoside triphosphate pyrophosphorylase (dttp) | dTTP + H2O → dTMP + H+ + Diphosphate | cytosol | 3.6.1.19, 3.6.1.9 | - | -
UMP Kinase | ATP + UMP ⇌ ADP + UDP | cytosol | 2.7.4.14, 2.7.4.22, 2.7.4.4 | 903814.3.peg.2292 | -
ITPcytidine 5-phosphotransferase | Cytidine + ITP(3-) → CMP + H+ + IDP(3-) | cytosol | - | g.3647.peg.1214 or g.3647.peg.1708 or g.3647.peg.2768 | -
Nucleoside-Diphosphate Kinase (ATP:IDP) | ATP + IDP(3-) ⇌ ADP + ITP(3-) | cytosol | 2.7.4.6 | - | -

Genes: 903814.3.peg.3722, g.3647.peg.3889, g.3647.peg.3921, g.3647.peg.4153, g.3647.peg.1868, 903814.3.peg.3602, g.3647.peg.3962, g.3647.peg.1698, g.3647.peg.1214, g.3647.peg.1708, g.3647.peg.2768, g.3647.peg.1865, g.3647.peg.2232, g.3647.peg.3099, g.3647.peg.3279, g.3647.peg.661, 903814.3.peg.1036, 903814.3.peg.3933, g.3647.peg.1224, 903814.3.peg.1063, g.3647.peg.2821, g.3647.peg.349, g.3647.peg.4007, g.3647.peg.3317, g.3647.peg.1914, g.3647.peg.701, g.3647.peg.3759, g.3647.peg.2723, 903814.3.peg.2292, g.3647.peg.2557

Subsystem: Nucleotide interconversion